One subsystem of Path2Models BMID000000141025, a genome-scale metabolic model of Buchnera aphidicola subsp. Cinara cedri (strain Cc): 6 reactions and 5 genes.
The model assigns no subsystems; reactions are grouped by the KEGG pathway of their KEGG reaction, so a group may be only a fragment of its pathway. Arrows are two-way because the pipeline did not curate directions.

- H(+) + NADH(2-) + (2E)-Octadecenoyl-[acp] <=> Octadecanoyl-[acyl-carrier protein] + NAD(+) in the intracellular. R07765 (EC 1.3.1.93), encoded by BCc_167.
- H2O + (2E)-Octadecenoyl-[acp] <=> 3-Hydroxyoctadecanoyl-[acp] in the intracellular. R07764 (EC 4.2.1.134), encoded by BCc_147.
- H(+) + 3-Oxostearoyl-[acp] + NADPH <=> 3-Hydroxyoctadecanoyl-[acp] + NADP(+) in the intracellular. R07763 (EC 1.1.1.100), encoded by BCc_217.
- H(+) + 3-oxooctadecanoyl-CoA(4-) + NADPH <=> 3-hydroxyoctadecanoyl-CoA(4-) + NADP(+) in the intracellular. R07759 (EC 1.1.1.-, 1.1.1.211, 1.1.1.330), encoded by BCc_217.
- CO(2) + 3-Oxostearoyl-[acp] + holo-[acyl-carrier protein] <=> carboxyacetyl-[acyl-carrier protein] + palmitoyl-[acyl-carrier protein] in the intracellular. R07762 (EC 2.3.1.179, 2.3.1.199, 2.3.1.41), encoded by BCc_056.
- H2O + palmitoyl-CoA <=> H(+) + palmitate + CoA in the intracellular. Palmitoyl-CoA hydrolase (EC 3.1.2.2, 3.1.2.22), encoded by BCc_172.

Genes: BCc_167, BCc_147, BCc_217, BCc_056, BCc_172

Subsystem: Biosynthesis of unsaturated fatty acids